AGORA2 Escherichia coli P0298942 14: Starch and sucrose metabolism
Organism: Escherichia coli P0298942 14
20 reactions and 15 genes.

- Maltose + maltotriose => D-glucose + Maltotetraose in the cytosol. Amylomaltase (maltotriose) (EC 2.4.1.25), encoded by ECP029894214_RS05120. MetaNetX MNXR94163.
- Maltose + phosphate <=> beta D-Glucose 1-phosphate + D-glucose in the cytosol. Maltose phosphorylase (EC 2.4.1.8), encoded by ECP029894214_RS15365 and ECP029894214_RS15365. MetaNetX MNXR93724.
- phosphate + Trehalose <=> beta D-Glucose 1-phosphate + D-glucose in the cytosol. alpha,alpha-Trehalose:orthophosphate beta-D-glucosyltransferase (EC 2.4.1.64), encoded by ECP029894214_RS15365 and ECP029894214_RS15365. MetaNetX MNXR93767.
- Maltose + Maltotetraose => D-glucose + maltopentaose in the cytosol. Amylomaltase (maltotetraose) (EC 2.4.1.25), encoded by ECP029894214_RS05120. MetaNetX MNXR94164.
- Maltose + maltopentaose => D-glucose + Maltohexaose in the cytosol. Amylomaltase (maltopentaose) (EC 2.4.1.25), encoded by ECP029894214_RS05120. MetaNetX MNXR94165.
- Maltose + Maltohexaose => D-glucose + maltoheptaose in the cytosol. Amylomaltase (maltohexaose) (EC 2.4.1.25), encoded by ECP029894214_RS05120. MetaNetX MNXR94166.
- maltoheptaose + phosphate <=> D-Glucose 1-phosphate + Maltohexaose in the cytosol. Maltodextrin phosphorylase (maltoheptaose) (EC 2.4.1.1), encoded by ECP029894214_RS05115. MetaNetX MNXR39736.
- maltopentaose + phosphate <=> D-Glucose 1-phosphate + Maltotetraose in the cytosol. Maltodextrin phosphorylase (maltopentaose) (EC 2.4.1.1), encoded by ECP029894214_RS05115. MetaNetX MNXR83380.
- Maltohexaose + phosphate <=> D-Glucose 1-phosphate + maltopentaose in the cytosol. Maltodextrin phosphorylase (maltohexaose) (EC 2.4.1.1), encoded by ECP029894214_RS05115. MetaNetX MNXR39735.
- cellobiose + H2O <=> 2 beta D-glucose in the cytosol. 1,4-beta-D-Glucan glucohydrolase, reversible (EC 3.2.1.21), encoded by ECP029894214_RS11420. MetaNetX MNXR14507.
- ADP alpha-D-glucoside(2-) => ADP + Glycogen + H+ in the cytosol. glycogen synthase (ADPGlc) (EC 2.4.1.21), encoded by ECP029894214_RS05045. MetaNetX MNXR80378.
- Glycogen + phosphate => D-Glucose 1-phosphate in the cytosol. glycogen phosphorylase, encoded by ECP029894214_RS05115 or ECP029894214_RS05050. MetaNetX MNXR93939.
- H2O + Maltose => 2 D-glucose in the cytosol. Alpha-Glucosidase (EC 3.2.1.20), encoded by ECP029894214_RS20130. KEGG R00028; MetaNetX MNXR101350.
- H2O + Maltose 6-phosphate => D-Glucose 6-phosphate + D-glucose in the cytosol. maltose-6-phosphate hydrolase (EC 3.2.1.122), encoded by ECP029894214_RS03730. MetaNetX MNXR93691.
- D-Glucose 6-phosphate + UDPglucose => H+ + alpha,alpha-Trehalose 6-phosphate + UDP in the cytosol. alpha,alpha-trehalose-phosphate synthase (UDP-forming) (EC 2.4.1.15), encoded by ECP029894214_RS12695. MetaNetX MNXR69996.
- H2O + alpha,alpha-Trehalose 6-phosphate => D-Glucose 6-phosphate + D-glucose in the cytosol. trehalose-6-phosphate hydrolase (EC 3.2.1.93), encoded by ECP029894214_RS00975. MetaNetX MNXR93690.
- H2O + alpha,alpha-Trehalose 6-phosphate => phosphate + Trehalose in the cytosol. trehalose-phosphatase (EC 3.1.3.12), encoded by ECP029894214_RS12690. MetaNetX MNXR5121.
- H2O + Trehalose => 2 D-glucose in the cytosol. Alpha, Alpha-Trehalase (EC 3.2.1.28), encoded by ECP029894214_RS16120 or ECP029894214_RS04615. KEGG R06103; MetaNetX MNXR95163.
- Acetyl-CoA + Maltose <=> Acetyl-maltose + CoA in the cytosol. maltose O-acetyltransferase (EC 2.3.1.79), encoded by ECP029894214_RS19845. MetaNetX MNXR3392.
- H2O + UDPglucose => D-Glucose 1-phosphate + 2 H+ + UMP in the cytosol. UDPglucose Pyrophosphohydrolase (EC 3.6.1.45, 3.6.1.8, 3.6.1.9), encoded by ECP029894214_RS19740. KEGG R00287; MetaNetX MNXR105070.